Cardiolipin Biosynthesis CL(i-12:0/i-12:0/15:0/i-18:0) (SMP0431032)

Organism: Mus musculus
Category: Metabolite Pathway / Metabolic

Description
Cardiolipin (CL) is an important component of the inner mitochondrial membrane where it constitutes about 20% of the total lipid composition. It is essential for the optimal function of numerous enzymes that are involved in mitochondrial energy metabolism (Wikipedia). Cardiolipin biosynthesis occurs mainly in the mitochondria, but there also exists an alternative synthesis route for CDP-diacylglycerol that takes place in the endoplasmic reticulum. This second route may supplement this pathway. All membrane-localized enzymes are coloured dark green in the image. First, dihydroxyacetone phosphate (or glycerone phosphate) from glycolysis is used by the cytosolic enzyme glycerol-3-phosphate dehydrogenase [NAD(+)] to synthesize sn-glycerol 3-phosphate. Second, the mitochondrial outer membrane enzyme glycerol-3-phosphate acyltransferase esterifies an acyl-group to the sn-1 position of sn-glycerol 3-phosphate to form 1-acyl-sn-glycerol 3-phosphate (lysophosphatidic acid or LPA). Third, the enzyme 1-acyl-sn-glycerol-3-phosphate acyltransferase converts LPA into phosphatidic acid (PA or 1,2-diacyl-sn-glycerol 3-phosphate) by esterifying an acyl-group to the sn-2 position of the glycerol backbone. PA is then transferred to the inner mitochondrial membrane to continue cardiolipin synthesis. Fourth, magnesium-dependent phosphatidate cytidylyltransferase catalyzes the conversion of PA into CDP-diacylglycerol. Fifth, CDP-diacylglycerol--glycerol-3-phosphate 3-phosphatidyltransferase synthesizes phosphatidylglycerophosphate (PGP). Sixth, phosphatidylglycerophosphatase and protein-tyrosine phosphatase dephosphorylates PGP to form phosphatidylglycerol (PG). Last, cardiolipin synthase catalyzes the synthesis of cardiolipin by transferring a phosphatidyl group from a second CDP-diacylglycerol to PG. It requires a divalent metal cation cofactor.

Reactions among these elements
1. Dihydroxyacetone phosphate + NADH => Glycerol 3-phosphate + NAD; catalyst: Glycerol-3-phosphate dehydrogenase [NAD(+)], cytoplasmic (Gpd1)
2. Isododecanoyl-CoA + Glycerol 3-phosphate => Coenzyme A + LysoPA(i-12:0/0:0); catalyst: Glycerol-3-phosphate acyltransferase
3. LysoPA(i-12:0/0:0) + Isododecanoyl-CoA => PA(i-12:0/i-12:0) + Coenzyme A; catalyst: 1-Acyl-sn-glycerol-3-phosphate acyltransferase epsilon
4. Cytidine triphosphate + PA(i-12:0/i-12:0) => Pyrophosphate + CDP-DG(i-12:0/i-12:0); catalyst: Phosphatidate cytidylyltransferase 2
5. CDP-DG(i-12:0/i-12:0) + Glycerol 3-phosphate => PGP(i-12:0/i-12:0) + Cytidine monophosphate; catalyst: CDP-diacylglycerol--glycerol-3-phosphate 3-phosphatidyltransferase, mitochondrial

Proteins
Glycerol-3-phosphate dehydrogenase [NAD(+)], cytoplasmic (Gpd1, P13707); Glycerol-3-phosphate dehydrogenase [NAD(+)], cytoplasmic (Gpd1, Q5DTS5); 1-Acyl-sn-glycerol-3-phosphate acyltransferase epsilon (Agpat5, Q9D1E8); 1-acyl-sn-glycerol-3-phosphate acyltransferase epsilon (Agpat5, Q8CGN6); Phosphatidate cytidylyltransferase 2 (Cds2, Q99L43); Phosphatidate cytidylyltransferase 2 (Cds2, Q6NSU1); CDP-diacylglycerol--glycerol-3-phosphate 3-phosphatidyltransferase, mitochondrial (Pgs1, Q8BHF7); CDP-diacylglycerol--glycerol-3-phosphate 3-phosphatidyltransferase, mitochondrial (Pgs1, Q8R4R7); Phosphatidylglycerophosphatase and protein-tyrosine phosphatase 1 (Ptpmt1, Q66GT5); Phosphatidylglycerophosphatase and protein-tyrosine phosphatase 1 (Ptpmt1, Q9D622); Glycerol-3-phosphate acyltransferase; Cardiolipin synthase

Genes in the diagram
Gpam, Crls1

Metabolites
CDP-DG(i-12:0/i-12:0); Coenzyme A; Cytidine monophosphate; Cytidine triphosphate; Dihydroxyacetone phosphate; Glycerol 3-phosphate; Hydrogen Ion; Isododecanoyl-CoA; LysoPA(i-12:0/0:0); NAD; NADH; PA(i-12:0/i-12:0); PG(16:0/16:0); PGP(i-12:0/i-12:0); Phosphate; Pyrophosphate; Water

References
PMID 3027100, PMID 3755721, PMID 3015943, PMID 1721057, PMID 16682971, PMID 16141072